Pathway: Biosynthesis of various siderophores - Xanthomonas citri subsp. citri Aw12879
KEGG pathway xci00975
Organism: Xanthomonas citri subsp. citri Aw12879 (Prokaryotes > Bacteria > other Gammaproteobacteria > Xanthomonas)
Derived from the reference map by orthology, which does not show that the pathway is active here.
Class: Metabolism > Biosynthesis of other secondary metabolites

## Genes
- iucA (XCAW_03467): Siderophore synthetase component [K28704; EC 6.3.2.-]
- lysA (XCAW_03468): Diaminopimelate decarboxylase [K28705; EC 4.1.1.-]
